# Phenylalanine, tyrosine and tryptophan biosynthesis - Escherichia coli DH1
KEGG pathway edj00400
Organism: Escherichia coli DH1 (Prokaryotes > Bacteria > Enterobacteria > Escherichia)
The steps and any description are KEGG's general ones. This genome's genes are matched to them by orthology.
Class: Metabolism > Amino acid metabolism

Shikimate pathway, phosphoenolpyruvate + erythrose-4P => chorismate (module M00022, complete in this genome)
(1) Phosphoenolpyruvate + D-Erythrose 4-phosphate => 2-Dehydro-3-deoxy-D-arabino-heptonate 7-phosphate. Phosphoenolpyruvate + D-Erythrose 4-phosphate + H2O <=> 2-Dehydro-3-deoxy-D-arabino-heptonate 7-phosphate + Orthophosphate (R01826, EC 2.5.1.54). Catalysed by 3-deoxy-7-phosphoheptulonate synthase: aroH (ECDH1ME8569_1648), aroG (ECDH1ME8569_0707), aroF (ECDH1ME8569_2522).
(2) 2-Dehydro-3-deoxy-D-arabino-heptonate 7-phosphate => 3-Dehydroquinate. 2-Dehydro-3-deoxy-D-arabino-heptonate 7-phosphate <=> 3-Dehydroquinate + Orthophosphate (R03083, EC 4.2.3.4). Catalysed by 3-dehydroquinate synthase: aroB (ECDH1ME8569_3268).
(3) 3-Dehydroquinate <=> 3-Dehydroshikimate. 3-Dehydroquinate <=> 3-Dehydroshikimate + H2O (R03084, EC 4.2.1.10). Catalysed by 3-dehydroquinate dehydratase I: aroD (ECDH1ME8569_1637).
(4) 3-Dehydroshikimate <=> Shikimate. Shikimate + NADP+ <=> 3-Dehydroshikimate + NADPH + H+ (R02413, EC 1.1.1.25, 1.1.1.282). Catalysed by shikimate dehydrogenase: aroE (ECDH1ME8569_3160); quinate/shikimate dehydrogenase: ydiB (ECDH1ME8569_1636).
(5) Shikimate => Shikimate 3-phosphate. ATP + Shikimate <=> ADP + Shikimate 3-phosphate (R02412, EC 2.7.1.71). Catalysed by shikimate kinase: aroK (ECDH1ME8569_3269), aroL (ECDH1ME8569_0374).
(6) Shikimate 3-phosphate <=> 5-O-(1-Carboxyvinyl)-3-phosphoshikimate. Phosphoenolpyruvate + Shikimate 3-phosphate <=> Orthophosphate + 5-O-(1-Carboxyvinyl)-3-phosphoshikimate (R03460, EC 2.5.1.19). Catalysed by 3-phosphoshikimate 1-carboxyvinyltransferase: aroA (ECDH1ME8569_0859).
(7) 5-O-(1-Carboxyvinyl)-3-phosphoshikimate => Chorismate. 5-O-(1-Carboxyvinyl)-3-phosphoshikimate <=> Chorismate + Orthophosphate (R01714, EC 4.2.3.5). Catalysed by chorismate synthase: aroC (ECDH1ME8569_2267).

Tryptophan biosynthesis, chorismate => tryptophan (module M00023, complete in this genome)
(1) Chorismate => Anthranilate. Chorismate + Ammonia <=> Anthranilate + Pyruvate + H2O (R00985, EC 4.1.3.27). Catalysed by anthranilate synthase component I: trpE (ECDH1ME8569_1204); anthranilate synthase/phosphoribosyltransferase: trpD (ECDH1ME8569_1203). Alternatively: Chorismate + L-Glutamine <=> Anthranilate + Pyruvate + L-Glutamate (R00986, EC 4.1.3.27). Catalysed by anthranilate synthase component I: trpE; anthranilate synthase/phosphoribosyltransferase: trpD.
(2) Anthranilate <=> N-(5-Phospho-D-ribosyl)anthranilate. N-(5-Phospho-D-ribosyl)anthranilate + Diphosphate <=> Anthranilate + 5-Phospho-alpha-D-ribose 1-diphosphate (R01073, EC 2.4.2.18). Catalysed by anthranilate synthase/phosphoribosyltransferase: trpD.
(3) N-(5-Phospho-D-ribosyl)anthranilate <=> 1-(2-Carboxyphenylamino)-1-deoxy-D-ribulose 5-phosphate (R03509, EC 5.3.1.24). Catalysed by indole-3-glycerol phosphate synthase / phosphoribosylanthranilate isomerase: trpC (ECDH1ME8569_1202).
(4) 1-(2-Carboxyphenylamino)-1-deoxy-D-ribulose 5-phosphate <=> Indoleglycerol phosphate. 1-(2-Carboxyphenylamino)-1-deoxy-D-ribulose 5-phosphate <=> Indoleglycerol phosphate + CO2 + H2O (R03508, EC 4.1.1.48). Catalysed by indole-3-glycerol phosphate synthase / phosphoribosylanthranilate isomerase: trpC.
(5) Indoleglycerol phosphate <=> L-Tryptophan. L-Serine + Indoleglycerol phosphate <=> L-Tryptophan + D-Glyceraldehyde 3-phosphate + H2O (R02722, EC 4.2.1.20). Catalysed by tryptophan synthase alpha chain: trpA (ECDH1ME8569_1200); tryptophan synthase beta chain: trpB (ECDH1ME8569_1201).

Phenylalanine biosynthesis, chorismate => phenylpyruvate => phenylalanine (module M00024, complete in this genome)
(1) Chorismate <=> Prephenate (R01715, EC 5.4.99.5). Catalysed by chorismate mutase / prephenate dehydratase: pheA (ECDH1ME8569_2520); chorismate mutase / prephenate dehydrogenase: tyrA (ECDH1ME8569_2521).
(2) Prephenate => Phenylpyruvate. Prephenate <=> Phenylpyruvate + H2O + CO2 (R01373, EC 4.2.1.51). Catalysed by chorismate mutase / prephenate dehydratase: pheA.
(3) Phenylpyruvate <=> L-Phenylalanine. L-Phenylalanine + 2-Oxoglutarate <=> Phenylpyruvate + L-Glutamate (R00694, EC 2.6.1.1, 2.6.1.57, 2.6.1.9). Catalysed by aspartate aminotransferase: aspC (ECDH1ME8569_0879); histidinol-phosphate aminotransferase: hisC (ECDH1ME8569_1957); aromatic-amino-acid transaminase: tyrB (ECDH1ME8569_3911).

Tyrosine biosynthesis, chorismate => HPP => tyrosine (module M00025, complete in this genome)
(1) Chorismate <=> Prephenate. Reaction R01715 (pheA, tyrA), as in step 1 of module M00024.
(2) Prephenate <=> 3-(4-Hydroxyphenyl)pyruvate. Prephenate + NAD+ <=> 3-(4-Hydroxyphenyl)pyruvate + CO2 + NADH + H+ (R01728, EC 1.3.1.12). Catalysed by chorismate mutase / prephenate dehydrogenase: tyrA.
(3) 3-(4-Hydroxyphenyl)pyruvate <=> L-Tyrosine. L-Tyrosine + 2-Oxoglutarate <=> 3-(4-Hydroxyphenyl)pyruvate + L-Glutamate (R00734, EC 2.6.1.1, 2.6.1.57, 2.6.1.9). Catalysed by aspartate aminotransferase: aspC; histidinol-phosphate aminotransferase: hisC; aromatic-amino-acid transaminase: tyrB.

Further reactions
* Prephenate => L-Arogenate. Oxaloacetate + L-Arogenate <=> L-Aspartate + Prephenate (R01731, EC 2.6.1.57). Catalysed by aromatic-amino-acid transaminase: tyrB.
* L-Arogenate => L-Phenylalanine. L-Arogenate <=> L-Phenylalanine + H2O + CO2 (R00691, EC 4.2.1.51). Catalysed by chorismate mutase / prephenate dehydratase: pheA.
* Shikimate <=> 3-Dehydroshikimate. Shikimate + NAD+ <=> 3-Dehydroshikimate + NADH + H+ (R06847, EC 1.1.1.282). Catalysed by quinate/shikimate dehydrogenase: ydiB.
* Indoleglycerol phosphate <=> Indole. Indoleglycerol phosphate <=> Indole + D-Glyceraldehyde 3-phosphate (R02340, EC 4.2.1.20). Catalysed by tryptophan synthase alpha chain: trpA; tryptophan synthase beta chain: trpB.
* Indole => L-Tryptophan. L-Serine + Indole <=> L-Tryptophan + H2O (R00674, EC 4.2.1.20). Catalysed by tryptophan synthase alpha chain: trpA; tryptophan synthase beta chain: trpB.
* Quinate <=> 3-Dehydroquinate. Quinate + NAD+ <=> 3-Dehydroquinate + NADH + H+ (R01872, EC 1.1.1.282). Catalysed by quinate/shikimate dehydrogenase: ydiB.
* Quinate <=> 3-Dehydroquinate. Quinate + NADP+ <=> 3-Dehydroquinate + NADPH + H+ (R06846, EC 1.1.1.282). Catalysed by quinate/shikimate dehydrogenase: ydiB.

Modules complete in this genome
* Shikimate pathway, phosphoenolpyruvate + erythrose-4P => chorismate (M00022)
* Tryptophan biosynthesis, chorismate => tryptophan (M00023)
* Phenylalanine biosynthesis, chorismate => phenylpyruvate => phenylalanine (M00024)
* Tyrosine biosynthesis, chorismate => HPP => tyrosine (M00025)
